Benzoxazinoid biosynthesis in Haemophilus influenzae (strain R2866)
Subsystem of Path2Models BMID000000142596, a genome-scale metabolic model of Haemophilus influenzae (strain R2866). It holds 1 reaction and 1 gene.
The model assigns no subsystems; reactions are grouped by the KEGG pathway of their KEGG reaction, so a group may be only a fragment of its pathway. Arrows are two-way because the pipeline did not curate directions.

reaction | equation | compartment | EC | gene rule | PMID
MNXR5141_i: (1S,2R)-1-C-(indol-3-yl)glycerol 3-phosphate D-glyceraldehyde-3-phosphate-lyase | indole + D-glyceraldehyde 3-phosphate <=> (1S,2R)-1-C-(indol-3-yl)glycerol 3-phosphate(2-) | intracellular | 4.1.2.8, 4.2.1.20 | R2866_0959 | -